A KEGG organism pathway
Organism: Thermotoga sp. 2812B (Prokaryotes > Bacteria > Thermotogota > Thermotoga)
The steps and any description are KEGG's general ones. This genome's genes are matched to them by orthology.

Interactions and regulation (reference wiring, genes placed by orthology):
* Key: -> activation, -| inhibition, => induced expression, =| repressed expression, --- binding, -+- dissociation, ..> indirect effect, -/- lost interaction, ... state change.
* T2812B_03260 [ptsI] -> T2812B_03265 [ptsH] (phosphorylation)
* T2812B_03265 [ptsH] -> T2812B_03270 [fruA] (phosphorylation)
* T2812B_03280 [fruK]/T2812B_00500 [fruK] is linked to beta-D-Fructose 1,6-bisphosphate (relation type not given)
* Nitrogen is linked to T2812B_03275 [ptsN] (relation type not given)

Genes:
* T2812B_03260: phosphoenolpyruvate-protein phosphotransferase [K08483; EC 2.7.3.9]
* T2812B_03265: phosphotransferase system, phosphocarrier protein HPr [K02784]
* T2812B_03270: PTS system fructose subfamily transporter subunit IIC [K02770; EC 2.7.1.202]
* T2812B_03280: 1-phosphofructokinase [K00882; EC 2.7.1.56]
* T2812B_00500: ribokinase-like domain-containing protein [K00882; EC 2.7.1.56]
* T2812B_03275: putative PTS IIA-like nitrogen-regulatory protein PtsN [K02806; EC 2.7.1.-]

The pathway described above: Phosphotransferase system (PTS) - Thermotoga sp. 2812B
KEGG pathway thq02060
Class: Environmental Information Processing > Membrane transport

The phosphoenolpyruvate (PEP)-dependent phosphotransferase system (PTS) is a major mechanism used by bacteria for uptake of carbohydrates, particularly hexoses, hexitols, and disaccharides, where the source of energy is from PEP. The PTS consists of two general components, enzyme I (EI) and histidine phosphocarrier protein (HPr), and of membrane-bound sugar specific permeases (enzymes II). Each enzyme II (EII) complex consists of one or two hydrophobic integral membrane domains (domains C and D) and two hydrophilic domains (domains A and B). EII complexes may exist as distinct proteins or as a single multidomain protein. The PTS catalyzes the uptake of carbohydrates and their conversion into their respective phosphoesters during transport. There are four successive phosphoryl transfers in the PTS. Initial autophosphorylation of EI, using PEP as a substrate, is followed by transfer of the phosphoryl group from EI to HPr. EIIA catalyzes the self-phosphoryl transfer from HPr after which the phosphoryl group is transferred to histidine or cysteine residues of EIIB. The sugar is transported through the membrane-bound EIIC and is phosphorylated by the appropriate sugar-specific EIIB.
